Pathway: Sulfur cycle - Streptococcus suis T15
KEGG pathway ssui01320
Organism: Streptococcus suis T15 (Prokaryotes > Bacteria > Bacilli > Streptococcus)
Genes are placed on KEGG's reference pathway by orthology. The organism may not use every step.
Class: Pathway map

Reactions:
Hydrogen sulfide => L-Cysteine. O-Acetyl-L-serine + Hydrogen sulfide <=> L-Cysteine + Acetate (R00897, EC 2.5.1.47). Catalysed by cysteine synthase: cysK (T15_0425).

Modules complete in this genome:
Cysteine biosynthesis, serine => cysteine (M00021)
